Pyruvate metabolism in an organism or community that the file does not name
Subsystem of bin42.mdl (vicru93/Community-scale-metabolic-modelling-in-AD), a genome-scale metabolic model of an organism or community that the file does not name. It holds 6 reactions and 14 genes.
The model file names no subsystems; reactions are grouped by the subsystem or pathway that their identifiers have in BiGG, VMH, KEGG or MetaCyc, so a group may be only a fragment of its pathway.

- H2O + Acetylphosphate => Phosphate + Acetate + H+ in the cytosol. Acetyl phosphate phosphohydrolase (EC 3.6.1.7), encoded by bin42.fa_assembly.RAST.CDS.352_mRNA and bin42.fa_assembly.RAST.CDS.352. KEGG R00317; MetaNetX MNXR95427.
- NADP + L-Malate => NADPH + CO2 + Pyruvate in the cytosol. (S)-Malate:NADP+ oxidoreductase(oxaloacetate-decarboxylating) (EC 1.1.1.40), encoded by bin42.fa_assembly.RAST.CDS.2914 and bin42.fa_assembly.RAST.CDS.2914_mRNA. Rhea 18254, 18256; KEGG R00216; MetaNetX MNXR101443.
- ATP + Phosphate + Pyruvate => PPi + AMP + Phosphoenolpyruvate + 2 H+ in the cytosol. ATP:pyruvate,phosphate phosphotransferase (EC 2.7.9.1), encoded by bin42.fa_assembly.RAST.CDS.1393_mRNA and bin42.fa_assembly.RAST.CDS.1393. Rhea 10759; KEGG R00206; MetaNetX MNXR103107.
- CoA + Pyruvate => Acetyl-CoA + Formate in the cytosol. Acetyl-CoA:formate C-acetyltransferase (EC 2.3.1.54), encoded by bin42.fa_assembly.RAST.CDS.739 and bin42.fa_assembly.RAST.CDS.2318 and bin42.fa_assembly.RAST.CDS.2319 and bin42.fa_assembly.RAST.CDS.2319_mRNA and bin42.fa_assembly.RAST.CDS.739_mRNA and bin42.fa_assembly.RAST.CDS.2318_mRNA and bin42.fa_assembly.RAST.CDS.242 and bin42.fa_assembly.RAST.CDS.242_mRNA. Rhea 11847; KEGG R00212; MetaNetX MNXR102514.
- FAD + H+ + L-Malate => Oxaloacetate + FADH2 in the cytosol. (S)-Malate:(acceptor) oxidoreductase (EC 1.1.5.4), no gene assigned. Rhea 31294; KEGG R01257; MetaNetX MNXR97508.
- PPi + Oxaloacetate => Phosphate + CO2 + Phosphoenolpyruvate in the cytosol. diphosphate:oxaloacetate carboxy-lyase (transphosphorylating;phosphoenolpyruvate-forming) (EC 4.1.1.38), no gene assigned. Rhea 22359; KEGG R00346; MetaNetX MNXR106483.

Genes: bin42.fa_assembly.RAST.CDS.1393_mRNA, bin42.fa_assembly.RAST.CDS.1393, bin42.fa_assembly.RAST.CDS.352_mRNA, bin42.fa_assembly.RAST.CDS.352, bin42.fa_assembly.RAST.CDS.2914, bin42.fa_assembly.RAST.CDS.2914_mRNA, bin42.fa_assembly.RAST.CDS.739, bin42.fa_assembly.RAST.CDS.2318, bin42.fa_assembly.RAST.CDS.2319, bin42.fa_assembly.RAST.CDS.2319_mRNA, bin42.fa_assembly.RAST.CDS.739_mRNA, bin42.fa_assembly.RAST.CDS.2318_mRNA, bin42.fa_assembly.RAST.CDS.242, bin42.fa_assembly.RAST.CDS.242_mRNA